One subsystem of AGORA2 Lactobacillus gasseri SV 16A US, a genome-scale metabolic model of Lactobacillus gasseri SV 16A US, version 2.01: 18 reactions and 26 genes.
Reactions are grouped by the subsystem they have in other AGORA2 strains.

reaction | equation | compartment | EC | gene rule | PMID
ATP:D-allose 6-phosphotransferase | D-Allose + ATP <=> ADP + D-Allose 6-phosphate + proton | cytoplasm | - | WP_035423136.1 | -
Fructose-2, 6-Bisphosphate 2-Phosphatase | beta-D-fructofuranose 2,6-bisphosphate(4-) + Water => D-Fructose 6-phosphate + hydrogenphosphate | cytoplasm | 3.1.3.46 | HMPREF5175_RS02555 | -
ADP:D-fructose-6-phosphate 1-phosphotransferase | ADP + D-Fructose 6-phosphate <=> AMP + D-Fructose 1,6-bisphosphate + proton | cytoplasm | - | HMPREF5175_RS00555 or WP_003647602.1 | -
ITP:D-fructose-6-phosphate 1-phosphotransferase | D-Fructose 6-phosphate + ITP(3-) <=> D-Fructose 1,6-bisphosphate + proton + IDP(3-) | cytoplasm | - | HMPREF5175_RS08000 or HMPREF5175_RS08005 | -
D-Fructose-6-phosphate D-erythrose-4-phosphate-lyase | D-Fructose 6-phosphate + hydrogenphosphate => Acetyl phosphate + D-Erythrose 4-phosphate + Water | cytoplasm | 4.1.2.22 | HMPREF5175_RS00585 | -
Mannose-6-Phosphate Isomerase | D-Mannose 6-phosphate <=> D-Fructose 6-phosphate | cytoplasm | 5.3.1.8 | WP_035424838.1 or HMPREF5175_RS03515 | -
UTP:D-Fructose-6-Phosphate 1-Phosphotransferase | D-Fructose 6-phosphate + UTP => D-Fructose 1,6-bisphosphate + proton + UDP | cytoplasm | - | HMPREF5175_RS08005 or HMPREF5175_RS08000 | -
Fucokinase | ATP + L-fucose => ADP + L-Fucose 1-phosphate + proton | cytoplasm | 2.7.1.52 | WP_003656997.1 or HMPREF5175_RS06970 or HMPREF5175_RS07040 or HMPREF5175_RS08665 or WP_003647943.1 | -
Hexokinase (D-Mannose:ATP) | ATP + D-Mannose => ADP + proton + D-Mannose 6-phosphate | cytoplasm | 2.7.1.1, 2.7.1.7 | - | -
Alpha-galactosidase (EC 3.2.1.22) | Water + mannotriose (beta-1,4) <=> D-Galactose + Melibiose | cytoplasm | 3.2.1.22 | HMPREF5175_RS06485 or WP_035425067.1 | -
Rhamnulose-1-phosphate aldolase | L-Rhamnulose 1-phosphate <=> Dihydroxyacetone phosphate + (S)-lactaldehyde | cytoplasm | 4.1.2.19 | HMPREF5175_RS00585 | -
D-Fructose 1-Phosphate D-Glyceraldehyde-3-Phosphate-Lyase | D-Fructose 1-phosphate <=> Dihydroxyacetone phosphate + D-Glyceraldehyde | cytoplasm | 4.1.2.13 | HMPREF5175_RS00085 | -
Triokinase | ATP + D-Glyceraldehyde => ADP + Glyceraldehyde 3-phosphate + proton | cytoplasm | 2.7.1.28 | WP_003655897.1 or HMPREF5175_RS05940 | -
salicylaldehyde:NAD+ oxidoreductase | Water + Nicotinamide adenine dinucleotide + Salicylaldehyde <=> 2 proton + Nicotinamide adenine dinucleotide - reduced + Salicylic acid, o-Hydroxybenzoic acid | cytoplasm | - | HMPREF5175_RS02605 or WP_003647227.1 | -
xylose isomerase | D-glucose <=> D-Fructose | cytoplasm | 5.3.1.5 | HMPREF5175_RS03485 or WP_003647059.1 | -
Hexokinase (D-Fructose:ATP) | ATP + D-Fructose => ADP + D-Fructose 6-phosphate + proton | cytoplasm | 2.7.1.1, 2.7.1.4 | WP_003648130.1 or HMPREF5175_RS07730 | -
Ketohexokinase | ATP + D-Fructose => ADP + D-Fructose 1-phosphate + proton | cytoplasm | 2.7.1.3 | HMPREF5175_RS08935 | -
UTP:D-Tagatose 6-phosphate 1-phosphotransferase | D-Tagatose 6-phosphate + UTP <=> proton + D-Tagatose 1,6-biphosphate + UDP | cytoplasm | - | HMPREF5175_RS08000 or HMPREF5175_RS08005 | -

Genes: WP_035423136.1, HMPREF5175_RS00555, WP_003647602.1, HMPREF5175_RS00585, HMPREF5175_RS00085, HMPREF5175_RS02555, WP_003656997.1, HMPREF5175_RS06970, HMPREF5175_RS07040, HMPREF5175_RS08665, WP_003647943.1, WP_003648130.1, HMPREF5175_RS07730, HMPREF5175_RS08000, HMPREF5175_RS08005, HMPREF5175_RS08935, WP_035424838.1, HMPREF5175_RS03515, HMPREF5175_RS06485, WP_035425067.1, HMPREF5175_RS02605, WP_003647227.1, WP_003655897.1, HMPREF5175_RS05940, HMPREF5175_RS03485, WP_003647059.1

Subsystem: Fructose and mannose metabolism